Valine, leucine and isoleucine biosynthesis - Brucella abortus A13334
KEGG pathway baa00290
Organism: Brucella abortus A13334 (Prokaryotes > Bacteria > Alphaproteobacteria > Brucella)
Genes are placed on KEGG's reference pathway by orthology. The organism may not use every step.
Class: Metabolism > Amino acid metabolism

## Valine/isoleucine biosynthesis, pyruvate => valine / 2-oxobutanoate => isoleucine (module M00019, complete in this genome)
1. Pyruvate => (S)-2-Acetolactate. (S)-2-Acetolactate + CO2 <=> 2 Pyruvate (R00226, EC 2.2.1.6). Catalysed by acetolactate synthase I/II/III large subunit: BAA13334_I01756, BAA13334_II00683; acetolactate synthase I/III small subunit: BAA13334_I01758.
2. (S)-2-Acetolactate <=> 3-Hydroxy-3-methyl-2-oxobutanoic acid (R05071, EC 1.1.1.86). Catalysed by ketol-acid reductoisomerase: BAA13334_I01772.
3. 3-Hydroxy-3-methyl-2-oxobutanoic acid <=> (R)-2,3-Dihydroxy-3-methylbutanoate. (R)-2,3-Dihydroxy-3-methylbutanoate + NADP+ <=> 3-Hydroxy-3-methyl-2-oxobutanoic acid + NADPH + H+ (R04440, EC 1.1.1.86). Catalysed by ketol-acid reductoisomerase: BAA13334_I01772.
Alternative to steps 2-3: (S)-2-Acetolactate => (R)-2,3-Dihydroxy-3-methylbutanoate. (R)-2,3-Dihydroxy-3-methylbutanoate + NADP+ <=> (S)-2-Acetolactate + NADPH + H+ (R04439, EC 1.1.1.86). Catalysed by ketol-acid reductoisomerase: BAA13334_I01772.
4. (R)-2,3-Dihydroxy-3-methylbutanoate => 3-Methyl-2-oxobutanoic acid. (R)-2,3-Dihydroxy-3-methylbutanoate <=> 3-Methyl-2-oxobutanoic acid + H2O (R04441, EC 4.2.1.9). Catalysed by dihydroxy-acid dehydratase: BAA13334_I00313.
5. 3-Methyl-2-oxobutanoic acid => L-Valine. L-Valine + 2-Oxoglutarate <=> 3-Methyl-2-oxobutanoic acid + L-Glutamate (R01214, EC 2.6.1.42). Catalysed by branched-chain amino acid aminotransferase: BAA13334_II01133.
6. New starting compound: 2-Oxobutanoate => (S)-2-Aceto-2-hydroxybutanoate. Pyruvate + 2-Oxobutanoate <=> (S)-2-Aceto-2-hydroxybutanoate + CO2 (R08648, EC 2.2.1.6). Catalysed by acetolactate synthase I/II/III large subunit: BAA13334_I01756, BAA13334_II00683; acetolactate synthase I/III small subunit: BAA13334_I01758.
7. (S)-2-Aceto-2-hydroxybutanoate <=> (R)-3-Hydroxy-3-methyl-2-oxopentanoate (R05069, EC 1.1.1.86). Catalysed by ketol-acid reductoisomerase: BAA13334_I01772.
8. (R)-3-Hydroxy-3-methyl-2-oxopentanoate <=> (R)-2,3-Dihydroxy-3-methylpentanoate. (R)-2,3-Dihydroxy-3-methylpentanoate + NADP+ <=> (R)-3-Hydroxy-3-methyl-2-oxopentanoate + NADPH + H+ (R05068, EC 1.1.1.86). Catalysed by ketol-acid reductoisomerase: BAA13334_I01772.
9. (R)-2,3-Dihydroxy-3-methylpentanoate => (S)-3-Methyl-2-oxopentanoic acid. (R)-2,3-Dihydroxy-3-methylpentanoate <=> (S)-3-Methyl-2-oxopentanoic acid + H2O (R05070, EC 4.2.1.9). Catalysed by dihydroxy-acid dehydratase: BAA13334_I00313.
10. (S)-3-Methyl-2-oxopentanoic acid => L-Isoleucine. L-Isoleucine + 2-Oxoglutarate <=> (S)-3-Methyl-2-oxopentanoic acid + L-Glutamate (R02199, EC 2.6.1.42). Catalysed by branched-chain amino acid aminotransferase: BAA13334_II01133.

## Leucine biosynthesis, 2-oxoisovalerate => 2-oxoisocaproate (module M00432, complete in this genome)
1. 3-Methyl-2-oxobutanoic acid + Acetyl-CoA => alpha-Isopropylmalate. alpha-Isopropylmalate + CoA <=> Acetyl-CoA + 3-Methyl-2-oxobutanoic acid + H2O (R01213, EC 2.3.3.13). Catalysed by 2-isopropylmalate synthase: BAA13334_I01464, BAA13334_I02879.
2. alpha-Isopropylmalate <=> (2R,3S)-3-Isopropylmalate. alpha-Isopropylmalate <=> 2-Isopropylmaleate + H2O (R03968, EC 4.2.1.33). Catalysed by 3-isopropylmalate/(R)-2-methylmalate dehydratase large subunit: BAA13334_I00942; 3-isopropylmalate/(R)-2-methylmalate dehydratase small subunit: BAA13334_II00797. Then: (2R,3S)-3-Isopropylmalate <=> 2-Isopropylmaleate + H2O (R04001, EC 4.2.1.33). Catalysed by 3-isopropylmalate/(R)-2-methylmalate dehydratase large subunit: BAA13334_I00942; 3-isopropylmalate/(R)-2-methylmalate dehydratase small subunit: BAA13334_II00797.
3. (2R,3S)-3-Isopropylmalate => 4-Methyl-2-oxopentanoate. (2R,3S)-3-Isopropylmalate + NAD+ <=> (2S)-2-Isopropyl-3-oxosuccinate + NADH + H+ (R04426, EC 1.1.1.85). Catalysed by 3-isopropylmalate dehydrogenase: BAA13334_II00785. Then: 4-Methyl-2-oxopentanoate + CO2 <=> (2S)-2-Isopropyl-3-oxosuccinate (R01652). Non-enzymatic.

## Isoleucine biosynthesis, pyruvate => 2-oxobutanoate (module M00535, partly present)
1. Pyruvate => (R)-2-Methylmalate. Reaction R07399. No gene is listed for this step.
2. (R)-2-Methylmalate => 2-Methylmaleate. (R)-2-Methylmalate <=> 2-Methylmaleate + H2O (R03896, EC 4.2.1.35). Catalysed by 3-isopropylmalate/(R)-2-methylmalate dehydratase large subunit: BAA13334_I00942; 3-isopropylmalate/(R)-2-methylmalate dehydratase small subunit: BAA13334_II00797.
3. 2-Methylmaleate => D-erythro-3-Methylmalate. 2-Methylmaleate + H2O <=> D-erythro-3-Methylmalate (R03898, EC 4.2.1.35). Catalysed by 3-isopropylmalate/(R)-2-methylmalate dehydratase large subunit: BAA13334_I00942; 3-isopropylmalate/(R)-2-methylmalate dehydratase small subunit: BAA13334_II00797.
4. D-erythro-3-Methylmalate => 2-Oxobutanoate. 2-Oxobutanoate + CO2 + NADH + H+ <=> D-erythro-3-Methylmalate + NAD+ (R00994, EC 1.1.1.85). Catalysed by 3-isopropylmalate dehydrogenase: BAA13334_II00785.

## Further reactions
L-Threonine => 2-Oxobutanoate. L-Threonine <=> 2-Oxobutanoate + Ammonia (R00996, EC 4.3.1.19). Catalysed by threonine dehydratase: BAA13334_I02300.
L-Leucine <=> 4-Methyl-2-oxopentanoate. L-Leucine + 2-Oxoglutarate <=> 4-Methyl-2-oxopentanoate + L-Glutamate (R01090, EC 2.6.1.42). Catalysed by branched-chain amino acid aminotransferase: BAA13334_II01133.

## Modules complete in this genome
Valine/isoleucine biosynthesis, pyruvate => valine / 2-oxobutanoate => isoleucine (M00019)
Isoleucine biosynthesis, threonine => 2-oxobutanoate => isoleucine (M00570)
Leucine biosynthesis, 2-oxoisovalerate => 2-oxoisocaproate (M00432)
